faecalibacterium_taiwanense (brovolia/bacmodel): glucose and glucose-1-phosphate degradation
Organism: Faecalibacterium taiwanense
42 reactions and 3 genes.

- D-Glucose + ATP → H+ + ADP + D-glucose-6-phosphate in the cytosol. ATP:D-glucose 6-phosphotransferase (EC 2.7.1.1, 2.7.1.2), encoded by scaffold4_size319973_18.
- Glucose-1-phosphate ⇌ D-glucose-6-phosphate in the cytosol. alpha-D-Glucose 1-phosphate 1,6-phosphomutase (EC 5.4.2.2), encoded by scaffold2_size492260_259.
- D-Glucose + ITP → H+ + D-glucose-6-phosphate + IDP in the cytosol. ITP:D-glucose 6-phosphotransferase (EC 2.7.1.1, 2.7.1.2), encoded by scaffold4_size319973_18.
- ATP + D-Fructose → H+ + ADP + D-fructose-6-phosphate in the cytosol. ATP:D-fructose 6-phosphotransferase (EC 2.7.1.1, 2.7.1.2), encoded by scaffold4_size319973_18.
- ITP + D-Fructose → H+ + IDP + D-fructose-6-phosphate in the cytosol. ITP:D-fructose 6-phosphotransferase (EC 2.7.1.1, 2.7.1.2), encoded by scaffold4_size319973_18.
- Ribose 1-phosphate ⇌ ribose-5-phosphate in the cytosol. D-Ribose 1,5-phosphomutase (EC 5.4.2.7), encoded by scaffold2_size492260_242 or scaffold2_size492260_259.
- D-Glucose + dATP → H+ + D-glucose-6-phosphate + dADP in the cytosol. dATP:D-glucose 6-phosphotransferase (EC 2.7.1.1, 2.7.1.2), encoded by scaffold4_size319973_18.
- D-Fructose + dATP → H+ + D-fructose-6-phosphate + dADP in the cytosol. dATP:D-fructose 6-phosphotransferase (EC 2.7.1.1, 2.7.1.2), encoded by scaffold4_size319973_18.
- ATP + D-Mannose → H+ + ADP + D-mannose-6-phosphate in the cytosol. ATP:D-mannose 6-phosphotransferase (EC 2.7.1.1, 2.7.1.2), encoded by scaffold4_size319973_18.
- ITP + D-Mannose → H+ + IDP + D-mannose-6-phosphate in the cytosol. ITP:D-mannose 6-phosphotransferase (EC 2.7.1.1, 2.7.1.2), encoded by scaffold4_size319973_18.
- dATP + D-Mannose → H+ + dADP + D-mannose-6-phosphate in the cytosol. dATP:D-mannose 6-phosphotransferase (EC 2.7.1.1, 2.7.1.2), encoded by scaffold4_size319973_18.
- beta-D-Glucose + ATP → H+ + ADP + beta-D-Glucose 6-phosphate in the cytosol. ATP:beta-D-glucose 6-phosphotransferase (EC 2.7.1.1, 2.7.1.2), encoded by scaffold4_size319973_18.
- Glucose-1-phosphate ⇌ beta-D-Glucose 6-phosphate in the cytosol. alpha-D-glucose 1,6-phosphomutase (EC 5.4.2.2), encoded by scaffold2_size492260_259.
- ATP + GLUM → H+ + ADP + D-Glucosamine phosphate in the cytosol. ATP:D-glucosamine 6-phosphotransferase (EC 2.7.1.1, 2.7.1.2), encoded by scaffold4_size319973_18.
- ITP + GLUM → H+ + IDP + D-Glucosamine phosphate in the cytosol. ITP:D-glucosamine 6-phosphotransferase (EC 2.7.1.1, 2.7.1.2), encoded by scaffold4_size319973_18.
- dATP + GLUM → H+ + D-Glucosamine phosphate + dADP in the cytosol. dATP:D-glucosamine 6-phosphotransferase (EC 2.7.1.1, 2.7.1.2), encoded by scaffold4_size319973_18.
- ATP + D-Hexose → ADP + D-Hexose 6-phosphate in the cytosol. ATP:D-hexose 6-phosphotransferase (EC 2.7.1.1, 2.7.1.2), encoded by scaffold4_size319973_18.
- ITP + D-Hexose → IDP + D-Hexose 6-phosphate in the cytosol. ITP:D-hexose 6-phosphotransferase (EC 2.7.1.1, 2.7.1.2), encoded by scaffold4_size319973_18.
- dATP + D-Hexose → dADP + D-Hexose 6-phosphate in the cytosol. dATP:D-hexose 6-phosphotransferase (EC 2.7.1.1, 2.7.1.2), encoded by scaffold4_size319973_18.
- ATP + Sorbitol → H+ + ADP + Sorbitol 6-phosphate in the cytosol. ATP:D-hexose 6-phosphotransferase (EC 2.7.1.1, 2.7.1.2), encoded by scaffold4_size319973_18.
- ITP + Sorbitol → H+ + IDP + Sorbitol 6-phosphate in the cytosol. ITP:D-hexose 6-phosphotransferase (EC 2.7.1.1, 2.7.1.2), encoded by scaffold4_size319973_18.
- dATP + Sorbitol → H+ + dADP + Sorbitol 6-phosphate in the cytosol. dATP:D-hexose 6-phosphotransferase (EC 2.7.1.1, 2.7.1.2), encoded by scaffold4_size319973_18.
- alpha-D-Hexose 1-phosphate ⇌ alpha-D-Hexose 6-phosphate in the cytosol. alpha-D-Hexose 1-phosphate 1,6-phosphomutase (EC 5.4.2.2), encoded by scaffold2_size492260_259.
- ITP + ALPHA-D-GLUCOSE → H+ + IDP + 6-O-phosphonato-alpha-D-glucopyranose in the cytosol. ITP:D-glucose 6-phosphotransferase (EC 2.7.1.1, 2.7.1.2), encoded by scaffold4_size319973_18.
- beta-D-Glucose + ITP → H+ + IDP + beta-D-Glucose 6-phosphate in the cytosol. ITP:D-glucose 6-phosphotransferase (EC 2.7.1.1, 2.7.1.2), encoded by scaffold4_size319973_18.
- ATP + D-Fructose → H+ + ADP + 6-O-phosphonato-beta-D-fructofuranose in the cytosol. ATP:D-fructose 6-phosphotransferase (EC 2.7.1.1, 2.7.1.2), encoded by scaffold4_size319973_18.
- ITP + D-Fructose → H+ + IDP + 6-O-phosphonato-beta-D-fructofuranose in the cytosol. ITP:D-fructose 6-phosphotransferase (EC 2.7.1.1, 2.7.1.2), encoded by scaffold4_size319973_18.
- Ribose 1-phosphate ⇌ alpha-D-Ribose 5-phosphate in the cytosol. D-Ribose 1,5-phosphomutase (EC 5.4.2.7), encoded by scaffold2_size492260_242 or scaffold2_size492260_259.
- dATP + ALPHA-D-GLUCOSE → H+ + dADP + 6-O-phosphonato-alpha-D-glucopyranose in the cytosol. dATP:D-glucose 6-phosphotransferase (EC 2.7.1.1, 2.7.1.2), encoded by scaffold4_size319973_18.
- beta-D-Glucose + dATP → H+ + dADP + beta-D-Glucose 6-phosphate in the cytosol. dATP:D-glucose 6-phosphotransferase (EC 2.7.1.1, 2.7.1.2), encoded by scaffold4_size319973_18.
- D-Fructose + dATP → H+ + dADP + 6-O-phosphonato-beta-D-fructofuranose in the cytosol. dATP:D-fructose 6-phosphotransferase (EC 2.7.1.1, 2.7.1.2), encoded by scaffold4_size319973_18.
- ATP + ALPHA-D-MANNOSE → H+ + ADP + D-mannose-6-phosphate in the cytosol. ATP:D-mannose 6-phosphotransferase (EC 2.7.1.1, 2.7.1.2), encoded by scaffold4_size319973_18.
- ATP + beta-D-Mannose → H+ + ADP + D-mannose-6-phosphate in the cytosol. ATP:D-mannose 6-phosphotransferase (EC 2.7.1.1, 2.7.1.2), encoded by scaffold4_size319973_18.
- ITP + ALPHA-D-MANNOSE → H+ + IDP + D-mannose-6-phosphate in the cytosol. ITP:D-mannose 6-phosphotransferase (EC 2.7.1.1, 2.7.1.2), encoded by scaffold4_size319973_18.
- ITP + beta-D-Mannose → H+ + IDP + D-mannose-6-phosphate in the cytosol. ITP:D-mannose 6-phosphotransferase (EC 2.7.1.1, 2.7.1.2), encoded by scaffold4_size319973_18.
- dATP + ALPHA-D-MANNOSE → H+ + dADP + D-mannose-6-phosphate in the cytosol. dATP:D-mannose 6-phosphotransferase (EC 2.7.1.1, 2.7.1.2), encoded by scaffold4_size319973_18.
- dATP + beta-D-Mannose → H+ + dADP + D-mannose-6-phosphate in the cytosol. dATP:D-mannose 6-phosphotransferase (EC 2.7.1.1, 2.7.1.2), encoded by scaffold4_size319973_18.
- ATP + ALPHA-D-GLUCOSE → H+ + ADP + 6-O-phosphonato-alpha-D-glucopyranose in the cytosol. ATP:alpha-D-glucose 6-phosphotransferase (EC 2.7.1.1, 2.7.1.2), encoded by scaffold4_size319973_18.
- ATP + beta-D-Glucosamine → H+ + ADP + D-Glucosamine phosphate in the cytosol. ATP:D-glucosamine 6-phosphotransferase (EC 2.7.1.1, 2.7.1.2), encoded by scaffold4_size319973_18.
- ITP + beta-D-Glucosamine → H+ + IDP + D-Glucosamine phosphate in the cytosol. ITP:D-glucosamine 6-phosphotransferase (EC 2.7.1.1, 2.7.1.2), encoded by scaffold4_size319973_18.
- dATP + beta-D-Glucosamine → H+ + D-Glucosamine phosphate + dADP in the cytosol. dATP:D-glucosamine 6-phosphotransferase (EC 2.7.1.1, 2.7.1.2), encoded by scaffold4_size319973_18.
- ATP + FRUCTOSE → H+ + ADP + 6-O-phosphonato-beta-D-fructofuranose in the cytosol. ATP:D-fructose 6-phosphotransferase (EC 2.7.1.1, 2.7.1.2), encoded by scaffold4_size319973_18.